Escherichia sp. 1_1_43 (cgj-tang/MAMBO_MCMC_run): Fructose and mannose metabolism
Organism: Escherichia sp.
3 reactions and 3 genes.
The model file names no subsystems; reactions are grouped by the subsystem or pathway that their identifiers have in BiGG, VMH, KEGG or MetaCyc, so a group may be only a fragment of its pathway.

- D-Fructose 1-phosphate <-> Dihydroxyacetone phosphate + D-Glyceraldehyde in the cytosol. D-Fructose 1-phosphate D-glyceraldehyde-3-phosphate-lyase (EC 4.1.2.13), encoded by 0000000.0.peg.1273.
- H2O + mannotriose (beta-1,4) <-> D-Galactose + Melibiose in the cytosol. Alpha-galactosidase (EC 3.2.1.22), encoded by 0000000.0.peg.401.
- NAD+ + D-glucitol -> D-Fructose + H+ + NADH in the cytosol. D-sorbitol dehydrogenase (D-fructose producing) (EC 1.1.1.14), encoded by 0000000.0.peg.34.

Genes: 0000000.0.peg.1273, 0000000.0.peg.401, 0000000.0.peg.34